Cardiolipin synthase (CRLS1, UniProt Q9UJA2) (part 104 of 108)

Organism: Homo sapiens

Reactions catalysed:
PG(i-14:0/i-14:0) + CDP-DG(18:2(9Z,11Z)/a-15:0) => CL(i-14:0/i-14:0/18:2(9Z,11Z)/a-15:0) + Cytidine monophosphate
PG(i-14:0/i-14:0) + CDP-DG(18:2(9Z,11Z)/a-17:0) => CL(i-14:0/i-14:0/18:2(9Z,11Z)/a-17:0) + Cytidine monophosphate
PG(i-14:0/i-14:0) + CDP-DG(18:2(9Z,11Z)/a-21:0) => CL(i-14:0/i-14:0/18:2(9Z,11Z)/a-21:0) + Cytidine monophosphate
PG(i-14:0/i-14:0) + CDP-DG(18:2(9Z,11Z)/a-25:0) => CL(i-14:0/i-14:0/18:2(9Z,11Z)/a-25:0) + Cytidine monophosphate
PG(i-14:0/i-14:0) + CDP-DG(18:2(9Z,11Z)/i-12:0) => CL(i-14:0/i-14:0/18:2(9Z,11Z)/i-12:0) + Cytidine monophosphate
PG(i-14:0/i-14:0) + CDP-DG(18:2(9Z,11Z)/i-13:0) => CL(i-14:0/i-14:0/18:2(9Z,11Z)/i-13:0) + Cytidine monophosphate
PG(i-14:0/i-14:0) + CDP-DG(18:2(9Z,11Z)/i-14:0) => CL(i-14:0/i-14:0/18:2(9Z,11Z)/i-14:0) + Cytidine monophosphate
PG(i-14:0/i-14:0) + CDP-DG(18:2(9Z,11Z)/i-15:0) => CL(i-14:0/i-14:0/18:2(9Z,11Z)/i-15:0) + Cytidine monophosphate
PG(i-14:0/i-14:0) + CDP-DG(18:2(9Z,11Z)/i-16:0) => CL(i-14:0/i-14:0/18:2(9Z,11Z)/i-16:0) + Cytidine monophosphate
PG(i-14:0/i-14:0) + CDP-DG(18:2(9Z,11Z)/i-17:0) => CL(i-14:0/i-14:0/18:2(9Z,11Z)/i-17:0) + Cytidine monophosphate
PG(i-14:0/i-14:0) + CDP-DG(18:2(9Z,11Z)/i-18:0) => CL(i-14:0/i-14:0/18:2(9Z,11Z)/i-18:0) + Cytidine monophosphate
PG(i-14:0/i-14:0) + CDP-DG(18:2(9Z,11Z)/i-19:0) => CL(i-14:0/i-14:0/18:2(9Z,11Z)/i-19:0) + Cytidine monophosphate
PG(i-14:0/i-14:0) + CDP-DG(18:2(9Z,11Z)/i-20:0) => CL(i-14:0/i-14:0/18:2(9Z,11Z)/i-20:0) + Cytidine monophosphate
PG(i-14:0/i-14:0) + CDP-DG(18:2(9Z,11Z)/i-21:0) => CL(i-14:0/i-14:0/18:2(9Z,11Z)/i-21:0) + Cytidine monophosphate
PG(i-14:0/i-14:0) + CDP-DG(18:2(9Z,11Z)/i-22:0) => CL(i-14:0/i-14:0/18:2(9Z,11Z)/i-22:0) + Cytidine monophosphate
PG(i-14:0/i-14:0) + CDP-DG(18:2(9Z,11Z)/i-24:0) => CL(i-14:0/i-14:0/18:2(9Z,11Z)/i-24:0) + Cytidine monophosphate
PG(i-14:0/i-14:0) + CDP-DG(a-13:0/18:2(9Z,11Z)) => CL(i-14:0/i-14:0/a-13:0/18:2(9Z,11Z)) + Cytidine monophosphate
PG(i-14:0/i-14:0) + CDP-DG(a-13:0/a-13:0) => CL(i-14:0/i-14:0/a-13:0/a-13:0) + Cytidine monophosphate
PG(i-14:0/i-14:0) + CDP-DG(a-13:0/a-15:0) => CL(i-14:0/i-14:0/a-13:0/a-15:0) + Cytidine monophosphate
PG(i-14:0/i-14:0) + CDP-DG(a-13:0/a-17:0) => CL(i-14:0/i-14:0/a-13:0/a-17:0) + Cytidine monophosphate
PG(i-14:0/i-14:0) + CDP-DG(a-13:0/a-21:0) => CL(i-14:0/i-14:0/a-13:0/a-21:0) + Cytidine monophosphate
PG(i-14:0/i-14:0) + CDP-DG(a-13:0/a-25:0) => CL(i-14:0/i-14:0/a-13:0/a-25:0) + Cytidine monophosphate
PG(i-14:0/i-14:0) + CDP-DG(a-13:0/i-12:0) => CL(i-14:0/i-14:0/a-13:0/i-12:0) + Cytidine monophosphate
PG(i-14:0/i-14:0) + CDP-DG(a-13:0/i-13:0) => CL(i-14:0/i-14:0/a-13:0/i-13:0) + Cytidine monophosphate
PG(i-14:0/i-14:0) + CDP-DG(a-13:0/i-14:0) => CL(i-14:0/i-14:0/a-13:0/i-14:0) + Cytidine monophosphate
PG(i-14:0/i-14:0) + CDP-DG(a-13:0/i-15:0) => CL(i-14:0/i-14:0/a-13:0/i-15:0) + Cytidine monophosphate
PG(i-14:0/i-14:0) + CDP-DG(a-13:0/i-16:0) => CL(i-14:0/i-14:0/a-13:0/i-16:0) + Cytidine monophosphate
PG(i-14:0/i-14:0) + CDP-DG(a-13:0/i-17:0) => CL(i-14:0/i-14:0/a-13:0/i-17:0) + Cytidine monophosphate
PG(i-14:0/i-14:0) + CDP-DG(a-13:0/i-18:0) => CL(i-14:0/i-14:0/a-13:0/i-18:0) + Cytidine monophosphate
PG(i-14:0/i-14:0) + CDP-DG(a-13:0/i-19:0) => CL(i-14:0/i-14:0/a-13:0/i-19:0) + Cytidine monophosphate
PG(i-14:0/i-14:0) + CDP-DG(a-13:0/i-20:0) => CL(i-14:0/i-14:0/a-13:0/i-20:0) + Cytidine monophosphate
PG(i-14:0/i-14:0) + CDP-DG(a-13:0/i-21:0) => CL(i-14:0/i-14:0/a-13:0/i-21:0) + Cytidine monophosphate
PG(i-14:0/i-14:0) + CDP-DG(a-13:0/i-22:0) => CL(i-14:0/i-14:0/a-13:0/i-22:0) + Cytidine monophosphate
PG(i-14:0/i-14:0) + CDP-DG(a-13:0/i-24:0) => CL(i-14:0/i-14:0/a-13:0/i-24:0) + Cytidine monophosphate
PG(i-14:0/i-14:0) + CDP-DG(a-15:0/18:2(9Z,11Z)) => CL(i-14:0/i-14:0/a-15:0/18:2(9Z,11Z)) + Cytidine monophosphate
PG(i-14:0/i-14:0) + CDP-DG(a-15:0/a-13:0) => CL(i-14:0/i-14:0/a-15:0/a-13:0) + Cytidine monophosphate
PG(i-14:0/i-14:0) + CDP-DG(a-15:0/a-15:0) => CL(i-14:0/i-14:0/a-15:0/a-15:0) + Cytidine monophosphate
PG(i-14:0/i-14:0) + CDP-DG(a-15:0/a-17:0) => CL(i-14:0/i-14:0/a-15:0/a-17:0) + Cytidine monophosphate
PG(i-14:0/i-14:0) + CDP-DG(a-15:0/a-21:0) => CL(i-14:0/i-14:0/a-15:0/a-21:0) + Cytidine monophosphate
PG(i-14:0/i-14:0) + CDP-DG(a-15:0/a-25:0) => CL(i-14:0/i-14:0/a-15:0/a-25:0) + Cytidine monophosphate
PG(i-14:0/i-14:0) + CDP-DG(a-15:0/i-12:0) => CL(i-14:0/i-14:0/a-15:0/i-12:0) + Cytidine monophosphate
PG(i-14:0/i-14:0) + CDP-DG(a-15:0/i-13:0) => CL(i-14:0/i-14:0/a-15:0/i-13:0) + Cytidine monophosphate
PG(i-14:0/i-14:0) + CDP-DG(a-15:0/i-14:0) => CL(i-14:0/i-14:0/a-15:0/i-14:0) + Cytidine monophosphate
PG(i-14:0/i-14:0) + CDP-DG(a-15:0/i-15:0) => CL(i-14:0/i-14:0/a-15:0/i-15:0) + Cytidine monophosphate
PG(i-14:0/i-14:0) + CDP-DG(a-15:0/i-16:0) => CL(i-14:0/i-14:0/a-15:0/i-16:0) + Cytidine monophosphate
PG(i-14:0/i-14:0) + CDP-DG(a-15:0/i-17:0) => CL(i-14:0/i-14:0/a-15:0/i-17:0) + Cytidine monophosphate
PG(i-14:0/i-14:0) + CDP-DG(a-15:0/i-18:0) => CL(i-14:0/i-14:0/a-15:0/i-18:0) + Cytidine monophosphate
PG(i-14:0/i-14:0) + CDP-DG(a-15:0/i-19:0) => CL(i-14:0/i-14:0/a-15:0/i-19:0) + Cytidine monophosphate
PG(i-14:0/i-14:0) + CDP-DG(a-15:0/i-20:0) => CL(i-14:0/i-14:0/a-15:0/i-20:0) + Cytidine monophosphate
PG(i-14:0/i-14:0) + CDP-DG(a-15:0/i-21:0) => CL(i-14:0/i-14:0/a-15:0/i-21:0) + Cytidine monophosphate
PG(i-14:0/i-14:0) + CDP-DG(a-15:0/i-22:0) => CL(i-14:0/i-14:0/a-15:0/i-22:0) + Cytidine monophosphate
PG(i-14:0/i-14:0) + CDP-DG(a-15:0/i-24:0) => CL(i-14:0/i-14:0/a-15:0/i-24:0) + Cytidine monophosphate
PG(i-14:0/i-14:0) + CDP-DG(a-17:0/18:2(9Z,11Z)) => CL(i-14:0/i-14:0/a-17:0/18:2(9Z,11Z)) + Cytidine monophosphate
PG(i-14:0/i-14:0) + CDP-DG(a-17:0/a-13:0) => CL(i-14:0/i-14:0/a-17:0/a-13:0) + Cytidine monophosphate
PG(i-14:0/i-14:0) + CDP-DG(a-17:0/a-15:0) => CL(i-14:0/i-14:0/a-17:0/a-15:0) + Cytidine monophosphate
PG(i-14:0/i-14:0) + CDP-DG(a-17:0/a-17:0) => CL(i-14:0/i-14:0/a-17:0/a-17:0) + Cytidine monophosphate
PG(i-14:0/i-14:0) + CDP-DG(a-17:0/a-21:0) => CL(i-14:0/i-14:0/a-17:0/a-21:0) + Cytidine monophosphate
PG(i-14:0/i-14:0) + CDP-DG(a-17:0/a-25:0) => CL(i-14:0/i-14:0/a-17:0/a-25:0) + Cytidine monophosphate
PG(i-14:0/i-14:0) + CDP-DG(a-17:0/i-12:0) => CL(i-14:0/i-14:0/a-17:0/i-12:0) + Cytidine monophosphate
PG(i-14:0/i-14:0) + CDP-DG(a-17:0/i-13:0) => CL(i-14:0/i-14:0/a-17:0/i-13:0) + Cytidine monophosphate
PG(i-14:0/i-14:0) + CDP-DG(a-17:0/i-14:0) => CL(i-14:0/i-14:0/a-17:0/i-14:0) + Cytidine monophosphate
PG(i-14:0/i-14:0) + CDP-DG(a-17:0/i-15:0) => CL(i-14:0/i-14:0/a-17:0/i-15:0) + Cytidine monophosphate
PG(i-14:0/i-14:0) + CDP-DG(a-17:0/i-16:0) => CL(i-14:0/i-14:0/a-17:0/i-16:0) + Cytidine monophosphate
PG(i-14:0/i-14:0) + CDP-DG(a-17:0/i-17:0) => CL(i-14:0/i-14:0/a-17:0/i-17:0) + Cytidine monophosphate
PG(i-14:0/i-14:0) + CDP-DG(a-17:0/i-18:0) => CL(i-14:0/i-14:0/a-17:0/i-18:0) + Cytidine monophosphate
PG(i-14:0/i-14:0) + CDP-DG(a-17:0/i-19:0) => CL(i-14:0/i-14:0/a-17:0/i-19:0) + Cytidine monophosphate
PG(i-14:0/i-14:0) + CDP-DG(a-17:0/i-20:0) => CL(i-14:0/i-14:0/a-17:0/i-20:0) + Cytidine monophosphate
PG(i-14:0/i-14:0) + CDP-DG(a-17:0/i-21:0) => CL(i-14:0/i-14:0/a-17:0/i-21:0) + Cytidine monophosphate
PG(i-14:0/i-14:0) + CDP-DG(a-17:0/i-22:0) => CL(i-14:0/i-14:0/a-17:0/i-22:0) + Cytidine monophosphate
PG(i-14:0/i-14:0) + CDP-DG(a-17:0/i-24:0) => CL(i-14:0/i-14:0/a-17:0/i-24:0) + Cytidine monophosphate
PG(i-14:0/i-14:0) + CDP-DG(a-21:0/18:2(9Z,11Z)) => CL(i-14:0/i-14:0/a-21:0/18:2(9Z,11Z)) + Cytidine monophosphate
PG(i-14:0/i-14:0) + CDP-DG(a-21:0/a-13:0) => CL(i-14:0/i-14:0/a-21:0/a-13:0) + Cytidine monophosphate
PG(i-14:0/i-14:0) + CDP-DG(a-21:0/a-15:0) => CL(i-14:0/i-14:0/a-21:0/a-15:0) + Cytidine monophosphate
PG(i-14:0/i-14:0) + CDP-DG(a-21:0/a-17:0) => CL(i-14:0/i-14:0/a-21:0/a-17:0) + Cytidine monophosphate
PG(i-14:0/i-14:0) + CDP-DG(a-21:0/a-21:0) => CL(i-14:0/i-14:0/a-21:0/a-21:0) + Cytidine monophosphate
PG(i-14:0/i-14:0) + CDP-DG(a-21:0/a-25:0) => CL(i-14:0/i-14:0/a-21:0/a-25:0) + Cytidine monophosphate
PG(i-14:0/i-14:0) + CDP-DG(a-21:0/i-12:0) => CL(i-14:0/i-14:0/a-21:0/i-12:0) + Cytidine monophosphate
PG(i-14:0/i-14:0) + CDP-DG(a-21:0/i-13:0) => CL(i-14:0/i-14:0/a-21:0/i-13:0) + Cytidine monophosphate
PG(i-14:0/i-14:0) + CDP-DG(a-21:0/i-14:0) => CL(i-14:0/i-14:0/a-21:0/i-14:0) + Cytidine monophosphate
PG(i-14:0/i-14:0) + CDP-DG(a-21:0/i-15:0) => CL(i-14:0/i-14:0/a-21:0/i-15:0) + Cytidine monophosphate
PG(i-14:0/i-14:0) + CDP-DG(a-21:0/i-16:0) => CL(i-14:0/i-14:0/a-21:0/i-16:0) + Cytidine monophosphate
PG(i-14:0/i-14:0) + CDP-DG(a-21:0/i-17:0) => CL(i-14:0/i-14:0/a-21:0/i-17:0) + Cytidine monophosphate
PG(i-14:0/i-14:0) + CDP-DG(a-21:0/i-18:0) => CL(i-14:0/i-14:0/a-21:0/i-18:0) + Cytidine monophosphate
PG(i-14:0/i-14:0) + CDP-DG(a-21:0/i-19:0) => CL(i-14:0/i-14:0/a-21:0/i-19:0) + Cytidine monophosphate
PG(i-14:0/i-14:0) + CDP-DG(a-21:0/i-20:0) => CL(i-14:0/i-14:0/a-21:0/i-20:0) + Cytidine monophosphate
PG(i-14:0/i-14:0) + CDP-DG(a-21:0/i-21:0) => CL(i-14:0/i-14:0/a-21:0/i-21:0) + Cytidine monophosphate
PG(i-14:0/i-14:0) + CDP-DG(a-21:0/i-22:0) => CL(i-14:0/i-14:0/a-21:0/i-22:0) + Cytidine monophosphate
PG(i-14:0/i-14:0) + CDP-DG(a-21:0/i-24:0) => CL(i-14:0/i-14:0/a-21:0/i-24:0) + Cytidine monophosphate
PG(i-14:0/i-14:0) + CDP-DG(a-25:0/18:2(9Z,11Z)) => CL(i-14:0/i-14:0/a-25:0/18:2(9Z,11Z)) + Cytidine monophosphate
PG(i-14:0/i-14:0) + CDP-DG(a-25:0/a-13:0) => CL(i-14:0/i-14:0/a-25:0/a-13:0) + Cytidine monophosphate
PG(i-14:0/i-14:0) + CDP-DG(a-25:0/a-15:0) => CL(i-14:0/i-14:0/a-25:0/a-15:0) + Cytidine monophosphate
PG(i-14:0/i-14:0) + CDP-DG(a-25:0/a-17:0) => CL(i-14:0/i-14:0/a-25:0/a-17:0) + Cytidine monophosphate
PG(i-14:0/i-14:0) + CDP-DG(a-25:0/a-21:0) => CL(i-14:0/i-14:0/a-25:0/a-21:0) + Cytidine monophosphate
PG(i-14:0/i-14:0) + CDP-DG(a-25:0/a-25:0) => CL(i-14:0/i-14:0/a-25:0/a-25:0) + Cytidine monophosphate
PG(i-14:0/i-14:0) + CDP-DG(a-25:0/i-12:0) => CL(i-14:0/i-14:0/a-25:0/i-12:0) + Cytidine monophosphate
PG(i-14:0/i-14:0) + CDP-DG(a-25:0/i-13:0) => CL(i-14:0/i-14:0/a-25:0/i-13:0) + Cytidine monophosphate
PG(i-14:0/i-14:0) + CDP-DG(a-25:0/i-14:0) => CL(i-14:0/i-14:0/a-25:0/i-14:0) + Cytidine monophosphate
PG(i-14:0/i-14:0) + CDP-DG(a-25:0/i-15:0) => CL(i-14:0/i-14:0/a-25:0/i-15:0) + Cytidine monophosphate
PG(i-14:0/i-14:0) + CDP-DG(a-25:0/i-16:0) => CL(i-14:0/i-14:0/a-25:0/i-16:0) + Cytidine monophosphate
PG(i-14:0/i-14:0) + CDP-DG(a-25:0/i-17:0) => CL(i-14:0/i-14:0/a-25:0/i-17:0) + Cytidine monophosphate
PG(i-14:0/i-14:0) + CDP-DG(a-25:0/i-18:0) => CL(i-14:0/i-14:0/a-25:0/i-18:0) + Cytidine monophosphate
PG(i-14:0/i-14:0) + CDP-DG(a-25:0/i-19:0) => CL(i-14:0/i-14:0/a-25:0/i-19:0) + Cytidine monophosphate
PG(i-14:0/i-14:0) + CDP-DG(a-25:0/i-20:0) => CL(i-14:0/i-14:0/a-25:0/i-20:0) + Cytidine monophosphate
PG(i-14:0/i-14:0) + CDP-DG(a-25:0/i-21:0) => CL(i-14:0/i-14:0/a-25:0/i-21:0) + Cytidine monophosphate
PG(i-14:0/i-14:0) + CDP-DG(a-25:0/i-22:0) => CL(i-14:0/i-14:0/a-25:0/i-22:0) + Cytidine monophosphate
PG(i-14:0/i-14:0) + CDP-DG(a-25:0/i-24:0) => CL(i-14:0/i-14:0/a-25:0/i-24:0) + Cytidine monophosphate
PG(i-14:0/i-14:0) + CDP-DG(i-12:0/18:2(9Z,11Z)) => CL(i-14:0/i-14:0/i-12:0/18:2(9Z,11Z)) + Cytidine monophosphate
PG(i-14:0/i-14:0) + CDP-DG(i-12:0/a-13:0) => CL(i-14:0/i-14:0/i-12:0/a-13:0) + Cytidine monophosphate
PG(i-14:0/i-14:0) + CDP-DG(i-12:0/a-15:0) => CL(i-14:0/i-14:0/i-12:0/a-15:0) + Cytidine monophosphate
PG(i-14:0/i-14:0) + CDP-DG(i-12:0/a-17:0) => CL(i-14:0/i-14:0/i-12:0/a-17:0) + Cytidine monophosphate
PG(i-14:0/i-14:0) + CDP-DG(i-12:0/a-21:0) => CL(i-14:0/i-14:0/i-12:0/a-21:0) + Cytidine monophosphate
PG(i-14:0/i-14:0) + CDP-DG(i-12:0/a-25:0) => CL(i-14:0/i-14:0/i-12:0/a-25:0) + Cytidine monophosphate
PG(i-14:0/i-14:0) + CDP-DG(i-12:0/i-12:0) => CL(i-14:0/i-14:0/i-12:0/i-12:0) + Cytidine monophosphate
PG(i-14:0/i-14:0) + CDP-DG(i-12:0/i-13:0) => CL(i-14:0/i-14:0/i-12:0/i-13:0) + Cytidine monophosphate
PG(i-14:0/i-14:0) + CDP-DG(i-12:0/i-14:0) => CL(i-14:0/i-14:0/i-12:0/i-14:0) + Cytidine monophosphate
PG(i-14:0/i-14:0) + CDP-DG(i-12:0/i-15:0) => CL(i-14:0/i-14:0/i-12:0/i-15:0) + Cytidine monophosphate
PG(i-14:0/i-14:0) + CDP-DG(i-12:0/i-16:0) => CL(i-14:0/i-14:0/i-12:0/i-16:0) + Cytidine monophosphate
PG(i-14:0/i-14:0) + CDP-DG(i-12:0/i-17:0) => CL(i-14:0/i-14:0/i-12:0/i-17:0) + Cytidine monophosphate
PG(i-14:0/i-14:0) + CDP-DG(i-12:0/i-18:0) => CL(i-14:0/i-14:0/i-12:0/i-18:0) + Cytidine monophosphate
PG(i-14:0/i-14:0) + CDP-DG(i-12:0/i-19:0) => CL(i-14:0/i-14:0/i-12:0/i-19:0) + Cytidine monophosphate
PG(i-14:0/i-14:0) + CDP-DG(i-12:0/i-20:0) => CL(i-14:0/i-14:0/i-12:0/i-20:0) + Cytidine monophosphate
PG(i-14:0/i-14:0) + CDP-DG(i-12:0/i-21:0) => CL(i-14:0/i-14:0/i-12:0/i-21:0) + Cytidine monophosphate
PG(i-14:0/i-14:0) + CDP-DG(i-12:0/i-22:0) => CL(i-14:0/i-14:0/i-12:0/i-22:0) + Cytidine monophosphate
PG(i-14:0/i-14:0) + CDP-DG(i-12:0/i-24:0) => CL(i-14:0/i-14:0/i-12:0/i-24:0) + Cytidine monophosphate
PG(i-14:0/i-14:0) + CDP-DG(i-13:0/18:2(9Z,11Z)) => CL(i-14:0/i-14:0/i-13:0/18:2(9Z,11Z)) + Cytidine monophosphate
PG(i-14:0/i-14:0) + CDP-DG(i-13:0/a-13:0) => CL(i-14:0/i-14:0/i-13:0/a-13:0) + Cytidine monophosphate
PG(i-14:0/i-14:0) + CDP-DG(i-13:0/a-15:0) => CL(i-14:0/i-14:0/i-13:0/a-15:0) + Cytidine monophosphate
PG(i-14:0/i-14:0) + CDP-DG(i-13:0/a-17:0) => CL(i-14:0/i-14:0/i-13:0/a-17:0) + Cytidine monophosphate
PG(i-14:0/i-14:0) + CDP-DG(i-13:0/a-21:0) => CL(i-14:0/i-14:0/i-13:0/a-21:0) + Cytidine monophosphate
PG(i-14:0/i-14:0) + CDP-DG(i-13:0/a-25:0) => CL(i-14:0/i-14:0/i-13:0/a-25:0) + Cytidine monophosphate
PG(i-14:0/i-14:0) + CDP-DG(i-13:0/i-12:0) => CL(i-14:0/i-14:0/i-13:0/i-12:0) + Cytidine monophosphate
PG(i-14:0/i-14:0) + CDP-DG(i-13:0/i-13:0) => CL(i-14:0/i-14:0/i-13:0/i-13:0) + Cytidine monophosphate
PG(i-14:0/i-14:0) + CDP-DG(i-13:0/i-14:0) => CL(i-14:0/i-14:0/i-13:0/i-14:0) + Cytidine monophosphate
PG(i-14:0/i-14:0) + CDP-DG(i-13:0/i-15:0) => CL(i-14:0/i-14:0/i-13:0/i-15:0) + Cytidine monophosphate
PG(i-14:0/i-14:0) + CDP-DG(i-13:0/i-16:0) => CL(i-14:0/i-14:0/i-13:0/i-16:0) + Cytidine monophosphate
PG(i-14:0/i-14:0) + CDP-DG(i-13:0/i-17:0) => CL(i-14:0/i-14:0/i-13:0/i-17:0) + Cytidine monophosphate
PG(i-14:0/i-14:0) + CDP-DG(i-13:0/i-18:0) => CL(i-14:0/i-14:0/i-13:0/i-18:0) + Cytidine monophosphate
PG(i-14:0/i-14:0) + CDP-DG(i-13:0/i-19:0) => CL(i-14:0/i-14:0/i-13:0/i-19:0) + Cytidine monophosphate
PG(i-14:0/i-14:0) + CDP-DG(i-13:0/i-20:0) => CL(i-14:0/i-14:0/i-13:0/i-20:0) + Cytidine monophosphate
PG(i-14:0/i-14:0) + CDP-DG(i-13:0/i-21:0) => CL(i-14:0/i-14:0/i-13:0/i-21:0) + Cytidine monophosphate
PG(i-14:0/i-14:0) + CDP-DG(i-13:0/i-22:0) => CL(i-14:0/i-14:0/i-13:0/i-22:0) + Cytidine monophosphate
PG(i-14:0/i-14:0) + CDP-DG(i-13:0/i-24:0) => CL(i-14:0/i-14:0/i-13:0/i-24:0) + Cytidine monophosphate
PG(i-14:0/i-14:0) + CDP-DG(i-14:0/18:2(9Z,11Z)) => CL(i-14:0/i-14:0/i-14:0/18:2(9Z,11Z)) + Cytidine monophosphate
PG(i-14:0/i-14:0) + CDP-DG(i-14:0/a-13:0) => CL(i-14:0/i-14:0/i-14:0/a-13:0) + Cytidine monophosphate
PG(i-14:0/i-14:0) + CDP-DG(i-14:0/a-15:0) => CL(i-14:0/i-14:0/i-14:0/a-15:0) + Cytidine monophosphate
PG(i-14:0/i-14:0) + CDP-DG(i-14:0/a-17:0) => CL(i-14:0/i-14:0/i-14:0/a-17:0) + Cytidine monophosphate
PG(i-14:0/i-14:0) + CDP-DG(i-14:0/a-21:0) => CL(i-14:0/i-14:0/i-14:0/a-21:0) + Cytidine monophosphate
PG(i-14:0/i-14:0) + CDP-DG(i-14:0/a-25:0) => CL(i-14:0/i-14:0/i-14:0/a-25:0) + Cytidine monophosphate
PG(i-14:0/i-14:0) + CDP-DG(i-14:0/i-12:0) => CL(i-14:0/i-14:0/i-14:0/i-12:0) + Cytidine monophosphate
PG(i-14:0/i-14:0) + CDP-DG(i-14:0/i-13:0) => CL(i-14:0/i-14:0/i-14:0/i-13:0) + Cytidine monophosphate
PG(i-14:0/i-14:0) + CDP-DG(i-14:0/i-14:0) => CL(i-14:0/i-14:0/i-14:0/i-14:0) + Cytidine monophosphate
PG(i-14:0/i-14:0) + CDP-DG(i-14:0/i-15:0) => CL(i-14:0/i-14:0/i-14:0/i-15:0) + Cytidine monophosphate
PG(i-14:0/i-14:0) + CDP-DG(i-14:0/i-16:0) => CL(i-14:0/i-14:0/i-14:0/i-16:0) + Cytidine monophosphate
PG(i-14:0/i-14:0) + CDP-DG(i-14:0/i-17:0) => CL(i-14:0/i-14:0/i-14:0/i-17:0) + Cytidine monophosphate
PG(i-14:0/i-14:0) + CDP-DG(i-14:0/i-18:0) => CL(i-14:0/i-14:0/i-14:0/i-18:0) + Cytidine monophosphate
PG(i-14:0/i-14:0) + CDP-DG(i-14:0/i-19:0) => CL(i-14:0/i-14:0/i-14:0/i-19:0) + Cytidine monophosphate
PG(i-14:0/i-14:0) + CDP-DG(i-14:0/i-20:0) => CL(i-14:0/i-14:0/i-14:0/i-20:0) + Cytidine monophosphate
PG(i-14:0/i-14:0) + CDP-DG(i-14:0/i-21:0) => CL(i-14:0/i-14:0/i-14:0/i-21:0) + Cytidine monophosphate
PG(i-14:0/i-14:0) + CDP-DG(i-14:0/i-22:0) => CL(i-14:0/i-14:0/i-14:0/i-22:0) + Cytidine monophosphate
PG(i-14:0/i-14:0) + CDP-DG(i-14:0/i-24:0) => CL(i-14:0/i-14:0/i-14:0/i-24:0) + Cytidine monophosphate
PG(i-14:0/i-14:0) + CDP-DG(i-15:0/18:2(9Z,11Z)) => CL(i-14:0/i-14:0/i-15:0/18:2(9Z,11Z)) + Cytidine monophosphate
PG(i-14:0/i-14:0) + CDP-DG(i-15:0/a-13:0) => CL(i-14:0/i-14:0/i-15:0/a-13:0) + Cytidine monophosphate
PG(i-14:0/i-14:0) + CDP-DG(i-15:0/a-15:0) => CL(i-14:0/i-14:0/i-15:0/a-15:0) + Cytidine monophosphate
PG(i-14:0/i-14:0) + CDP-DG(i-15:0/a-17:0) => CL(i-14:0/i-14:0/i-15:0/a-17:0) + Cytidine monophosphate
PG(i-14:0/i-14:0) + CDP-DG(i-15:0/a-21:0) => CL(i-14:0/i-14:0/i-15:0/a-21:0) + Cytidine monophosphate
PG(i-14:0/i-14:0) + CDP-DG(i-15:0/a-25:0) => CL(i-14:0/i-14:0/i-15:0/a-25:0) + Cytidine monophosphate
PG(i-14:0/i-14:0) + CDP-DG(i-15:0/i-12:0) => CL(i-14:0/i-14:0/i-15:0/i-12:0) + Cytidine monophosphate
PG(i-14:0/i-14:0) + CDP-DG(i-15:0/i-13:0) => CL(i-14:0/i-14:0/i-15:0/i-13:0) + Cytidine monophosphate
PG(i-14:0/i-14:0) + CDP-DG(i-15:0/i-14:0) => CL(i-14:0/i-14:0/i-15:0/i-14:0) + Cytidine monophosphate
PG(i-14:0/i-14:0) + CDP-DG(i-15:0/i-15:0) => CL(i-14:0/i-14:0/i-15:0/i-15:0) + Cytidine monophosphate
PG(i-14:0/i-14:0) + CDP-DG(i-15:0/i-16:0) => CL(i-14:0/i-14:0/i-15:0/i-16:0) + Cytidine monophosphate
PG(i-14:0/i-14:0) + CDP-DG(i-15:0/i-17:0) => CL(i-14:0/i-14:0/i-15:0/i-17:0) + Cytidine monophosphate
PG(i-14:0/i-14:0) + CDP-DG(i-15:0/i-18:0) => CL(i-14:0/i-14:0/i-15:0/i-18:0) + Cytidine monophosphate
PG(i-14:0/i-14:0) + CDP-DG(i-15:0/i-19:0) => CL(i-14:0/i-14:0/i-15:0/i-19:0) + Cytidine monophosphate
PG(i-14:0/i-14:0) + CDP-DG(i-15:0/i-20:0) => CL(i-14:0/i-14:0/i-15:0/i-20:0) + Cytidine monophosphate
PG(i-14:0/i-14:0) + CDP-DG(i-15:0/i-21:0) => CL(i-14:0/i-14:0/i-15:0/i-21:0) + Cytidine monophosphate
PG(i-14:0/i-14:0) + CDP-DG(i-15:0/i-22:0) => CL(i-14:0/i-14:0/i-15:0/i-22:0) + Cytidine monophosphate
PG(i-14:0/i-14:0) + CDP-DG(i-15:0/i-24:0) => CL(i-14:0/i-14:0/i-15:0/i-24:0) + Cytidine monophosphate
PG(i-14:0/i-14:0) + CDP-DG(i-16:0/18:2(9Z,11Z)) => CL(i-14:0/i-14:0/i-16:0/18:2(9Z,11Z)) + Cytidine monophosphate
PG(i-14:0/i-14:0) + CDP-DG(i-16:0/a-13:0) => CL(i-14:0/i-14:0/i-16:0/a-13:0) + Cytidine monophosphate
PG(i-14:0/i-14:0) + CDP-DG(i-16:0/a-15:0) => CL(i-14:0/i-14:0/i-16:0/a-15:0) + Cytidine monophosphate
PG(i-14:0/i-14:0) + CDP-DG(i-16:0/a-17:0) => CL(i-14:0/i-14:0/i-16:0/a-17:0) + Cytidine monophosphate
PG(i-14:0/i-14:0) + CDP-DG(i-16:0/a-21:0) => CL(i-14:0/i-14:0/i-16:0/a-21:0) + Cytidine monophosphate
PG(i-14:0/i-14:0) + CDP-DG(i-16:0/a-25:0) => CL(i-14:0/i-14:0/i-16:0/a-25:0) + Cytidine monophosphate
PG(i-14:0/i-14:0) + CDP-DG(i-16:0/i-12:0) => CL(i-14:0/i-14:0/i-16:0/i-12:0) + Cytidine monophosphate
PG(i-14:0/i-14:0) + CDP-DG(i-16:0/i-13:0) => CL(i-14:0/i-14:0/i-16:0/i-13:0) + Cytidine monophosphate
PG(i-14:0/i-14:0) + CDP-DG(i-16:0/i-14:0) => CL(i-14:0/i-14:0/i-16:0/i-14:0) + Cytidine monophosphate
PG(i-14:0/i-14:0) + CDP-DG(i-16:0/i-15:0) => CL(i-14:0/i-14:0/i-16:0/i-15:0) + Cytidine monophosphate
PG(i-14:0/i-14:0) + CDP-DG(i-16:0/i-16:0) => CL(i-14:0/i-14:0/i-16:0/i-16:0) + Cytidine monophosphate
PG(i-14:0/i-14:0) + CDP-DG(i-16:0/i-17:0) => CL(i-14:0/i-14:0/i-16:0/i-17:0) + Cytidine monophosphate
PG(i-14:0/i-14:0) + CDP-DG(i-16:0/i-18:0) => CL(i-14:0/i-14:0/i-16:0/i-18:0) + Cytidine monophosphate
PG(i-14:0/i-14:0) + CDP-DG(i-16:0/i-19:0) => CL(i-14:0/i-14:0/i-16:0/i-19:0) + Cytidine monophosphate
PG(i-14:0/i-14:0) + CDP-DG(i-16:0/i-20:0) => CL(i-14:0/i-14:0/i-16:0/i-20:0) + Cytidine monophosphate
PG(i-14:0/i-14:0) + CDP-DG(i-16:0/i-21:0) => CL(i-14:0/i-14:0/i-16:0/i-21:0) + Cytidine monophosphate
PG(i-14:0/i-14:0) + CDP-DG(i-16:0/i-22:0) => CL(i-14:0/i-14:0/i-16:0/i-22:0) + Cytidine monophosphate
PG(i-14:0/i-14:0) + CDP-DG(i-16:0/i-24:0) => CL(i-14:0/i-14:0/i-16:0/i-24:0) + Cytidine monophosphate
PG(i-14:0/i-14:0) + CDP-DG(i-17:0/18:2(9Z,11Z)) => CL(i-14:0/i-14:0/i-17:0/18:2(9Z,11Z)) + Cytidine monophosphate
PG(i-14:0/i-14:0) + CDP-DG(i-17:0/a-13:0) => CL(i-14:0/i-14:0/i-17:0/a-13:0) + Cytidine monophosphate
PG(i-14:0/i-14:0) + CDP-DG(i-17:0/a-15:0) => CL(i-14:0/i-14:0/i-17:0/a-15:0) + Cytidine monophosphate
PG(i-14:0/i-14:0) + CDP-DG(i-17:0/a-17:0) => CL(i-14:0/i-14:0/i-17:0/a-17:0) + Cytidine monophosphate
PG(i-14:0/i-14:0) + CDP-DG(i-17:0/a-21:0) => CL(i-14:0/i-14:0/i-17:0/a-21:0) + Cytidine monophosphate
PG(i-14:0/i-14:0) + CDP-DG(i-17:0/i-12:0) => CL(i-14:0/i-14:0/i-17:0/i-12:0) + Cytidine monophosphate
PG(i-14:0/i-14:0) + CDP-DG(i-17:0/i-13:0) => CL(i-14:0/i-14:0/i-17:0/i-13:0) + Cytidine monophosphate
PG(i-14:0/i-14:0) + CDP-DG(i-17:0/i-14:0) => CL(i-14:0/i-14:0/i-17:0/i-14:0) + Cytidine monophosphate
PG(i-14:0/i-14:0) + CDP-DG(i-17:0/i-15:0) => CL(i-14:0/i-14:0/i-17:0/i-15:0) + Cytidine monophosphate
PG(i-14:0/i-14:0) + CDP-DG(i-17:0/i-16:0) => CL(i-14:0/i-14:0/i-17:0/i-16:0) + Cytidine monophosphate
PG(i-14:0/i-14:0) + CDP-DG(i-17:0/i-17:0) => CL(i-14:0/i-14:0/i-17:0/i-17:0) + Cytidine monophosphate
PG(i-14:0/i-14:0) + CDP-DG(i-17:0/i-18:0) => CL(i-14:0/i-14:0/i-17:0/i-18:0) + Cytidine monophosphate
PG(i-14:0/i-14:0) + CDP-DG(i-17:0/i-19:0) => CL(i-14:0/i-14:0/i-17:0/i-19:0) + Cytidine monophosphate
PG(i-14:0/i-14:0) + CDP-DG(i-17:0/i-20:0) => CL(i-14:0/i-14:0/i-17:0/i-20:0) + Cytidine monophosphate
PG(i-14:0/i-14:0) + CDP-DG(i-17:0/i-21:0) => CL(i-14:0/i-14:0/i-17:0/i-21:0) + Cytidine monophosphate
PG(i-14:0/i-14:0) + CDP-DG(i-17:0/i-22:0) => CL(i-14:0/i-14:0/i-17:0/i-22:0) + Cytidine monophosphate
PG(i-14:0/i-14:0) + CDP-DG(i-17:0/i-24:0) => CL(i-14:0/i-14:0/i-17:0/i-24:0) + Cytidine monophosphate
PG(i-14:0/i-14:0) + CDP-DG(i-18:0/18:2(9Z,11Z)) => CL(i-14:0/i-14:0/i-18:0/18:2(9Z,11Z)) + Cytidine monophosphate
PG(i-14:0/i-14:0) + CDP-DG(i-18:0/a-13:0) => CL(i-14:0/i-14:0/i-18:0/a-13:0) + Cytidine monophosphate
PG(i-14:0/i-14:0) + CDP-DG(i-18:0/a-15:0) => CL(i-14:0/i-14:0/i-18:0/a-15:0) + Cytidine monophosphate
PG(i-14:0/i-14:0) + CDP-DG(i-18:0/a-17:0) => CL(i-14:0/i-14:0/i-18:0/a-17:0) + Cytidine monophosphate
PG(i-14:0/i-14:0) + CDP-DG(i-18:0/a-21:0) => CL(i-14:0/i-14:0/i-18:0/a-21:0) + Cytidine monophosphate
PG(i-14:0/i-14:0) + CDP-DG(i-18:0/a-25:0) => CL(i-14:0/i-14:0/i-18:0/a-25:0) + Cytidine monophosphate
PG(i-14:0/i-14:0) + CDP-DG(i-18:0/i-12:0) => CL(i-14:0/i-14:0/i-18:0/i-12:0) + Cytidine monophosphate
PG(i-14:0/i-14:0) + CDP-DG(i-18:0/i-13:0) => CL(i-14:0/i-14:0/i-18:0/i-13:0) + Cytidine monophosphate
PG(i-14:0/i-14:0) + CDP-DG(i-18:0/i-14:0) => CL(i-14:0/i-14:0/i-18:0/i-14:0) + Cytidine monophosphate
PG(i-14:0/i-14:0) + CDP-DG(i-18:0/i-15:0) => CL(i-14:0/i-14:0/i-18:0/i-15:0) + Cytidine monophosphate
PG(i-14:0/i-14:0) + CDP-DG(i-18:0/i-16:0) => CL(i-14:0/i-14:0/i-18:0/i-16:0) + Cytidine monophosphate
PG(i-14:0/i-14:0) + CDP-DG(i-18:0/i-17:0) => CL(i-14:0/i-14:0/i-18:0/i-17:0) + Cytidine monophosphate
PG(i-14:0/i-14:0) + CDP-DG(i-18:0/i-18:0) => CL(i-14:0/i-14:0/i-18:0/i-18:0) + Cytidine monophosphate
PG(i-14:0/i-14:0) + CDP-DG(i-18:0/i-19:0) => CL(i-14:0/i-14:0/i-18:0/i-19:0) + Cytidine monophosphate
PG(i-14:0/i-14:0) + CDP-DG(i-18:0/i-20:0) => CL(i-14:0/i-14:0/i-18:0/i-20:0) + Cytidine monophosphate
PG(i-14:0/i-14:0) + CDP-DG(i-18:0/i-21:0) => CL(i-14:0/i-14:0/i-18:0/i-21:0) + Cytidine monophosphate
PG(i-14:0/i-14:0) + CDP-DG(i-18:0/i-22:0) => CL(i-14:0/i-14:0/i-18:0/i-22:0) + Cytidine monophosphate
PG(i-14:0/i-14:0) + CDP-DG(i-18:0/i-24:0) => CL(i-14:0/i-14:0/i-18:0/i-24:0) + Cytidine monophosphate
PG(i-14:0/i-14:0) + CDP-DG(i-19:0/18:2(9Z,11Z)) => CL(i-14:0/i-14:0/i-19:0/18:2(9Z,11Z)) + Cytidine monophosphate
PG(i-14:0/i-14:0) + CDP-DG(i-19:0/a-13:0) => CL(i-14:0/i-14:0/i-19:0/a-13:0) + Cytidine monophosphate
PG(i-14:0/i-14:0) + CDP-DG(i-19:0/a-15:0) => CL(i-14:0/i-14:0/i-19:0/a-15:0) + Cytidine monophosphate
PG(i-14:0/i-14:0) + CDP-DG(i-19:0/a-17:0) => CL(i-14:0/i-14:0/i-19:0/a-17:0) + Cytidine monophosphate